Methylglyoxal Metabolism in Escherichia coli (genome 562.61702)
Subsystem of BiGGr 562_61702, a genome-scale metabolic model of Escherichia coli (genome 562.61702). It holds 9 reactions and 10 genes.
The model file names no subsystems; reactions are grouped by the subsystem or pathway that their identifiers have in BiGG, VMH, KEGG or MetaCyc, so a group may be only a fragment of its pathway.

1. methylglyoxal synthase (MGSA), EC 4.2.3.3
   glycerone phosphate(2-) => methylglyoxal + phosphate  (cytosol)
   Genes: HBOKIJIA_01580
   Rhea 17937

2. lactoylglutathione lyase (LGTHL), EC 4.4.1.5
   glutathionate(1-) + methylglyoxal => (R)-S-lactoylglutathionate(1-)  (cytosol)
   Genes: HBOKIJIA_02359
   Rhea 19069

3. hydroxyacylglutathione hydrolase (GLYOX), EC 3.1.2.6
   H2O + (R)-S-lactoylglutathionate(1-) => glutathionate(1-) + hydron + (R)-lactate  (cytosol)
   Genes: HBOKIJIA_00786
   Rhea 25245

4. aldose reductase (methylglyoxal) (ALR2), EC 1.1.1, 1.1.1.-
   hydron + methylglyoxal + NADPH(4-) => hydroxyacetone + NADP(3-)  (cytosol)
   Genes: HBOKIJIA_03884 or HBOKIJIA_00781 or HBOKIJIA_02485 or HBOKIJIA_03893
   Rhea 27986

5. L-Lactaldehyde:NADP+ 1-oxidoreductase (LALDO3), EC 1.1.1.283, 1.2.1.49
   hydron + methylglyoxal + NADPH(4-) => (S)-lactaldehyde + NADP(3-)  (cytosol)
   Rhea 21748

6. D-Lactaldehyde:NAD+ 1-oxidoreductase (LALDO2x), EC 1.1.1.78, 1.1.1.79
   hydron + methylglyoxal + NADH(2-) => (R)-lactaldehyde + NAD(1-)  (cytosol)
   Genes: HBOKIJIA_00071
   Rhea 24528

7. aldose reductase (methylglyoxal) (nadh) (ALR2x)
   hydron + methylglyoxal + NADH(2-) => hydroxyacetone + NAD(1-)  (cytosol)
   Genes: GAP
   Rhea 35615

8. glyoxalase III (GLYOX3), EC 4.2.1.130
   H2O + methylglyoxal => hydron + (R)-lactate  (cytosol)
   Genes: HBOKIJIA_02668
   Rhea 27754

9. Aminoacetone:oxygen oxidoreductase(deaminating)(flavin-containing) (AACTOOR), EC 1.4.3.21, 1.4.3.4, 1.4.3.6
   ammonioacetone + H2O + dioxygen => hydrogen peroxide + methylglyoxal + ammonium  (cytosol)
   Rhea 28186

Genes: HBOKIJIA_01580, HBOKIJIA_02359, HBOKIJIA_02668, HBOKIJIA_00786, HBOKIJIA_03884, HBOKIJIA_00781, HBOKIJIA_02485, HBOKIJIA_03893, HBOKIJIA_00071, GAP